Pathway: Fluorobenzoate degradation - Mycobacterium sp. MS1601
KEGG pathway myw00364
Organism: Mycobacterium sp. MS1601 (Prokaryotes > Bacteria > Actinomycetota > Mycobacterium)
The steps and any description are KEGG's general ones. This genome's genes are matched to them by orthology.
Class: Metabolism > Xenobiotics biodegradation and metabolism

[Reactions]
  2-Bromomaleylacetate => 2-Maleylacetate. 2-Bromomaleylacetate + NADH + H+ <=> 2-Maleylacetate + NAD+ + Bromide (R07781, EC 1.3.1.32). Catalysed by maleylacetate reductase: BVC93_12735.
  Bromoxynil => 3,5-Dibromo-4-hydroxybenzamide. Bromoxynil + H2O <=> 3,5-Dibromo-4-hydroxybenzamide (R07780, EC 4.2.1.84). Catalysed by nitrile hydratase subunit alpha: BVC93_07735, BVC93_13385, BVC93_16290; nitrile hydratase subunit beta: BVC93_13390, BVC93_16285.
  3-Fluorocatechol => 2-Fluoro-cis,cis-muconate. 3-Fluorocatechol + Oxygen <=> 2-Fluoro-cis,cis-muconate (R08114, EC 1.13.11.1). Catalysed by catechol 1,2-dioxygenase: BVC93_00515, BVC93_12720.
  5-Fluoromuconolactone => 2-Maleylacetate. 5-Fluoromuconolactone + H2O <=> 2-Maleylacetate + Hydrofluoric acid (R08120, EC 3.1.1.45). Catalysed by carboxymethylenebutenolidase: BVC93_25775, BVC93_26695, BVC93_29885, BVC93_31635.
  4-Fluorocatechol => 3-Fluoro-cis,cis-muconate. 4-Fluorocatechol + Oxygen <=> 3-Fluoro-cis,cis-muconate (R08115, EC 1.13.11.1). Catalysed by catechol 1,2-dioxygenase: BVC93_00515, BVC93_12720.
  4-Fluoromuconolactone => 2-Maleylacetate. 4-Fluoromuconolactone + H2O <=> 2-Maleylacetate + Hydrofluoric acid (R08121, EC 3.1.1.45). Catalysed by carboxymethylenebutenolidase: BVC93_25775, BVC93_26695, BVC93_29885, BVC93_31635.

[Compounds on the reference map, across all species]
Catechol; 2-Maleylacetate; 2-Chlorobenzoate; 2-Fluorobenzoate; 3-Fluorobenzoate; 4-Chlorobenzoate; 4-Fluorobenzoate; 4-Fluorobenzoyl-CoA; 4-Hydroxybenzoyl-CoA; 3,5-Dibromo-4-hydroxybenzoate; Bromoxynil; 4-Chlorobenzoyl-CoA; 2,4-Dichlorobenzoate; 2,4-Dichlorobenzoyl-CoA; Fluorobenzene; 3,5-Dibromo-4-hydroxybenzamide; 2,6-Dibromophenol; 2,6-Dibromohydroquinone; 2-Bromomaleylacetate; 3-Fluorocatechol; 4-Fluorocatechol; 3-Fluoro-cis,cis-muconate; 2-Fluoro-cis,cis-muconate; 4-Fluoromuconolactone; 5-Fluoromuconolactone; 3-Fluorocyclohexadiene-cis,cis-1,2-diol-1-carboxylate; 5-Fluorocyclohexadiene-cis,cis-1,2-diol-1-carboxylate; 4-Fluorocyclohexadiene-cis,cis-1,2-diol-1-carboxylate; 6-Fluorocyclohexadiene-cis,cis-1,2-diol-1-carboxylate; 2-Fluorocyclohexadiene-cis,cis-1,2-diol-1-carboxylate; 4-Fluorocyclohexadiene-cis,cis-1,2-diol; 1-Fluorocyclohexadiene-cis,cis-1,2-diol

[Related pathways]
  Benzoate degradation; Dioxin degradation
